One subsystem of all_models_refined (auz107/DS_Lab), a genome-scale metabolic model of Aspergillus oryzae: 6 reactions.

Boundary reactions, no compartment, both ways: ATP_C10H16N5O13P3; ATP_C10H16N5O13P3; NADH_C21H29N7O14P2; NADH_C21H29N7O14P2; NADPH_C21H30N7O17P3; NADPH_C21H30N7O17P3.

Subsystem: Drain reactions (Cofactors)